Nocardia farcinica IFM 10152 (ModelSEED/ProjectNotebooks): Synthesis and degradation of ketone bodies
Organism: Nocardia farcinica IFM 10152
3 reactions and 4 genes.
The model file names no subsystems; reactions are grouped by the subsystem or pathway that their identifiers have in BiGG, VMH, KEGG or MetaCyc, so a group may be only a fragment of its pathway.

- NAD + (R)-3-Hydroxybutanoate <-> Acetoacetate + H+ + NADH in the cytosol. (R)-3-Hydroxybutanoate:NAD+ oxidoreductase (EC 1.1.1.30), encoded by peg_2814.
- HMG-CoA <-> Acetoacetate + Acetyl-CoA in the cytosol. (S)-3-Hydroxy-3-methylglutaryl-CoA acetoacetate-lyase (EC 4.1.3.4), encoded by peg_4842 or peg_4491.
- Acetoacetyl-CoA + H2O + Acetyl-CoA -> H+ + CoA + HMG-CoA in the cytosol. (S)-3-Hydroxy-3-methylglutaryl-CoA acetoacetyl-CoA-lyase (EC 2.3.3.10, 4.1.3.5), encoded by peg_2197.

Genes: peg_4842, peg_4491, peg_2814, peg_2197